# Metabolic pathways - Priestia filamentosa (part 7 of 9)
KEGG pathway beo01100
Organism: Priestia filamentosa (Prokaryotes > Bacteria > Bacilli > Priestia)
Derived from the reference map by orthology, which does not show that the pathway is active here.

Further reactions
- Xanthine <=> Xanthosine 5'-phosphate. Xanthosine 5'-phosphate + Diphosphate <=> Xanthine + 5-Phospho-alpha-D-ribose 1-diphosphate (R02142, EC 2.4.2.22, 2.4.2.8). Catalysed by hypoxanthine phosphoribosyltransferase: BEH_00460; xanthine phosphoribosyltransferase: BEH_05895.
- Xanthosine 5'-phosphate <=> Xanthosine. Xanthosine 5'-phosphate + H2O <=> Xanthosine + Orthophosphate (R02719, EC 3.1.3.5). Catalysed by 5'-nucleotidase: BEH_01840, BEH_06365; 5'/3'-nucleotidase: BEH_04160; 5'-nucleotidase / UDP-sugar diphosphatase: BEH_04950.
- Xanthosine <=> Xanthine. Xanthosine + Orthophosphate <=> Xanthine + alpha-D-Ribose 1-phosphate (R02297, EC 2.4.2.1). Catalysed by purine-nucleoside phosphorylase: BEH_19215; purine-nucleoside phosphorylase: BEH_06285.
- dGTP <=> dGMP. dGTP + H2O <=> dGMP + Diphosphate (R01855, EC 3.6.1.-). Catalysed by XTP/dITP diphosphohydrolase: BEH_20825.
- Deoxyguanosine <=> dGMP. ATP + Deoxyguanosine <=> ADP + dGMP (R01967, EC 2.7.1.113). Catalysed by deoxyguanosine kinase: BEH_00110.
- Deoxyguanosine <=> dGMP. dGMP + H2O <=> Deoxyguanosine + Orthophosphate (R01968, EC 3.1.3.5). Catalysed by 5'-nucleotidase: BEH_01840, BEH_06365; 5'/3'-nucleotidase: BEH_04160; 5'-nucleotidase / UDP-sugar diphosphatase: BEH_04950.
- Deoxyguanosine <=> Guanine. Deoxyguanosine + Orthophosphate <=> Guanine + 2-Deoxy-D-ribose 1-phosphate (R01969, EC 2.4.2.1). Catalysed by purine-nucleoside phosphorylase: BEH_19215; purine-nucleoside phosphorylase: BEH_06285.
- Dihydrofolate <=> Folate. Dihydrofolate + NAD+ <=> Folate + NADH + H+ (R02235, EC 1.5.1.3). Catalysed by dihydrofolate reductase: BEH_06125.
- Folate <=> Tetrahydrofolate. Tetrahydrofolate + 2 NAD+ <=> Folate + 2 NADH + 2 H+ (R00937, EC 1.5.1.3). Catalysed by dihydrofolate reductase: BEH_06125.
- Tetrahydrofolate <=> 10-Formyltetrahydrofolate. 10-Formyltetrahydrofolate + H2O <=> Formate + Tetrahydrofolate (R00944, EC 3.5.1.10). Catalysed by formyltetrahydrofolate deformylase: BEH_06115.
- Folinic acid <=> 5,10-Methenyltetrahydrofolate. ATP + Folinic acid + H+ <=> ADP + Orthophosphate + 5,10-Methenyltetrahydrofolate (R02301, EC 6.3.3.2). Catalysed by 5-formyltetrahydrofolate cyclo-ligase: BEH_19815.
- Tetrahydrofolate <=> 10-Formyltetrahydrofolate. L-Methionyl-tRNA + 10-Formyltetrahydrofolate <=> Tetrahydrofolate + N-Formylmethionyl-tRNA (R03940, EC 2.1.2.9). Catalysed by methionyl-tRNA formyltransferase: BEH_18440.
- Tetrahydrofolate <=> 5,10-Methenyltetrahydrofolate. 5'-Phosphoribosylglycinamide + 5,10-Methenyltetrahydrofolate + H2O <=> 5'-Phosphoribosyl-N-formylglycinamide + Tetrahydrofolate (R04326, EC 2.1.2.2). Catalysed by phosphoribosylglycinamide formyltransferase 1: BEH_01895.
- Folate <=> Tetrahydrofolate. Tetrahydrofolate + 2 NADP+ <=> Folate + 2 NADPH + 2 H+ (R00940, EC 1.5.1.3). Catalysed by dihydrofolate reductase: BEH_06125.
- Dihydrofolate <=> Folate. Dihydrofolate + NADP+ <=> Folate + NADPH + H+ (R02236, EC 1.5.1.3). Catalysed by dihydrofolate reductase: BEH_06125.
- L-Methionine <=> Methanethiol. O-Acetyl-L-homoserine + Methanethiol <=> L-Methionine + Acetate (R00651, EC 2.5.1.49). Catalysed by O-acetylhomoserine (thiol)-lyase: BEH_16515.
- Adenosine <=> Adenine. Adenosine + Orthophosphate <=> Adenine + alpha-D-Ribose 1-phosphate (R01561, EC 2.4.2.1). Catalysed by purine-nucleoside phosphorylase: BEH_19215; purine-nucleoside phosphorylase: BEH_06285; purine-nucleoside/S-methyl-5'-thioadenosine phosphorylase / adenosine deaminase: BEH_18580.
- AMP <=> Adenine. AMP + Diphosphate <=> Adenine + 5-Phospho-alpha-D-ribose 1-diphosphate (R00190, EC 2.4.2.7). Catalysed by adenine phosphoribosyltransferase: BEH_20430.
- 3',5'-Cyclic AMP <=> AMP. 3',5'-Cyclic AMP + H2O <=> AMP (R00191, EC 3.1.4.17). Catalysed by 3',5'-cyclic-nucleotide phosphodiesterase: BEH_16000.
- dATP <=> dADP. dATP + Pyruvate <=> dADP + Phosphoenolpyruvate (R01138, EC 2.7.1.40). Catalysed by pyruvate kinase: BEH_06920, BEH_21175.
- dADP <=> dAMP. ATP + dAMP <=> ADP + dADP (R01547, EC 2.7.4.3). Catalysed by adenylate kinase: BEH_00800.
- dAMP <=> Deoxyadenosine. dAMP + H2O <=> Deoxyadenosine + Orthophosphate (R02088, EC 3.1.3.5). Catalysed by 5'-nucleotidase: BEH_01840, BEH_06365; 5'/3'-nucleotidase: BEH_04160; 5'-nucleotidase / UDP-sugar diphosphatase: BEH_04950.
- Deoxyadenosine <=> Adenine. Deoxyadenosine + Orthophosphate <=> Adenine + 2-Deoxy-D-ribose 1-phosphate (R02557, EC 2.4.2.1). Catalysed by purine-nucleoside phosphorylase: BEH_19215; purine-nucleoside phosphorylase: BEH_06285.
- dAMP <=> Deoxyadenosine. ATP + Deoxyadenosine <=> ADP + dAMP (R02089, EC 2.7.1.76). Catalysed by deoxyadenosine/deoxycytidine kinase: BEH_00105.
- Methanesulfonic acid <=> Sulfite. Methanesulfonic acid + Reduced FMN + Oxygen <=> FMN + Sulfite + H2O + Formaldehyde (R10206, EC 1.14.14.34, 1.14.14.5). Catalysed by FMN reductase: BEH_21525; alkanesulfonate monooxygenase: BEH_02890, BEH_21590.
- L-Methionine <=> Methanethiol. L-Methionine + H2O <=> Methanethiol + Ammonia + 2-Oxobutanoate (R00654, EC 4.4.1.11). Catalysed by methionine-gamma-lyase: BEH_02565.
- L-Methionine <=> L-Methionine S-oxide. L-Methionine + Thioredoxin disulfide + H2O <=> L-Methionine S-oxide + Thioredoxin (R02025, EC 1.8.4.14). Catalysed by L-methionine (R)-S-oxide reductase: BEH_21320.
- Cob(I)yrinate a,c diamide <=> Adenosyl cobyrinate a,c diamide. Cob(I)yrinate a,c diamide + ATP <=> Adenosyl cobyrinate a,c diamide + Triphosphate (R05220, EC 2.5.1.17). Catalysed by cob(I)alamin adenosyltransferase: BEH_16915; cob(I)alamin adenosyltransferase: BEH_20850.
- 1-(5'-Phosphoribosyl)-5-amino-4-imidazolecarboxamide <=> 5-Amino-4-imidazolecarboxyamide. 1-(5'-Phosphoribosyl)-5-amino-4-imidazolecarboxamide + Diphosphate <=> 5-Amino-4-imidazolecarboxyamide + 5-Phospho-alpha-D-ribose 1-diphosphate (R04378, EC 2.4.2.7). Catalysed by adenine phosphoribosyltransferase: BEH_20430.
- Hypoxanthine <=> Adenine. Adenine + H2O <=> Hypoxanthine + Ammonia (R01244, EC 3.5.4.2). Catalysed by adenine deaminase: BEH_01910.
- Hypoxanthine <=> Deoxyinosine. Deoxyinosine + Orthophosphate <=> Hypoxanthine + 2-Deoxy-D-ribose 1-phosphate (R02748, EC 2.4.2.1). Catalysed by purine-nucleoside phosphorylase: BEH_19215; purine-nucleoside phosphorylase: BEH_06285.
- IMP <=> Hypoxanthine. IMP + Diphosphate <=> Hypoxanthine + 5-Phospho-alpha-D-ribose 1-diphosphate (R01132, EC 2.4.2.8). Catalysed by hypoxanthine phosphoribosyltransferase: BEH_00460.
- IMP <=> GMP. IMP + Ammonia + NADP+ <=> GMP + NADPH + H+ (R01134, EC 1.7.1.7). Catalysed by GMP reductase: BEH_16695.
- Dimethylallyl diphosphate <=> tRNA containing 6-isopentenyladenosine. Dimethylallyl diphosphate + tRNA adenine <=> Diphosphate + tRNA containing 6-isopentenyladenosine (R01122, EC 2.5.1.75). Catalysed by tRNA dimethylallyltransferase: BEH_17645.
- 3-Methyl-2-oxobutanoic acid <=> L-Valine. L-Valine + H2O + NAD+ <=> 3-Methyl-2-oxobutanoic acid + Ammonia + NADH + H+ (R01434, EC 1.4.1.9). Catalysed by leucine dehydrogenase: BEH_19445.
- 3-Methyl-2-oxobutanoic acid <=> [Dihydrolipoyllysine-residue (2-methylpropanoyl)transferase] S-(2-methylpropanoyl)dihydrolipoyllysine. 3-Methyl-2-oxobutanoic acid + Enzyme N6-(lipoyl)lysine <=> [Dihydrolipoyllysine-residue (2-methylpropanoyl)transferase] S-(2-methylpropanoyl)dihydrolipoyllysine + CO2 (R01701, EC 1.2.4.4). Catalysed by 2-oxoisovalerate dehydrogenase E1 component subunit alpha: BEH_00945, BEH_19430; 2-oxoisovalerate dehydrogenase E1 component subunit beta: BEH_00950, BEH_19425.
- 2-Oxobutanoate <=> 2-(alpha-Hydroxypropyl)thiamine diphosphate. 2-Oxobutanoate + Thiamin diphosphate <=> 2-(alpha-Hydroxypropyl)thiamine diphosphate + CO2 (R10996, EC 1.2.4.4). Catalysed by 2-oxoisovalerate dehydrogenase E1 component subunit alpha: BEH_00945, BEH_19430; 2-oxoisovalerate dehydrogenase E1 component subunit beta: BEH_00950, BEH_19425.
- 2-(alpha-Hydroxypropyl)thiamine diphosphate <=> Enzyme N6-(S-propyldihydrolipoyl)lysine. 2-(alpha-Hydroxypropyl)thiamine diphosphate + Enzyme N6-(lipoyl)lysine <=> Enzyme N6-(S-propyldihydrolipoyl)lysine + Thiamin diphosphate (R10997, EC 1.2.4.4). Catalysed by 2-oxoisovalerate dehydrogenase E1 component subunit alpha: BEH_00945, BEH_19430; 2-oxoisovalerate dehydrogenase E1 component subunit beta: BEH_00950, BEH_19425.
- (S)-3-Methyl-2-oxopentanoic acid <=> L-Isoleucine. L-Isoleucine + NAD+ + H2O <=> (S)-3-Methyl-2-oxopentanoic acid + Ammonia + NADH + H+ (R02196, EC 1.4.1.9). Catalysed by leucine dehydrogenase: BEH_19445.
- (S)-3-Methyl-2-oxopentanoic acid <=> [Dihydrolipoyllysine-residue (2-methylpropanoyl)transferase] S-(2-methylbutanoyl)dihydrolipoyllysine. (S)-3-Methyl-2-oxopentanoic acid + Enzyme N6-(lipoyl)lysine <=> [Dihydrolipoyllysine-residue (2-methylpropanoyl)transferase] S-(2-methylbutanoyl)dihydrolipoyllysine + CO2 (R04225, EC 1.2.4.4). Catalysed by 2-oxoisovalerate dehydrogenase E1 component subunit alpha: BEH_00945, BEH_19430; 2-oxoisovalerate dehydrogenase E1 component subunit beta: BEH_00950, BEH_19425.
- (S)-2-Methylbutanoyl-CoA <=> [Dihydrolipoyllysine-residue (2-methylpropanoyl)transferase] S-(2-methylbutanoyl)dihydrolipoyllysine. (S)-2-Methylbutanoyl-CoA + Enzyme N6-(dihydrolipoyl)lysine <=> CoA + [Dihydrolipoyllysine-residue (2-methylpropanoyl)transferase] S-(2-methylbutanoyl)dihydrolipoyllysine (R03174, EC 2.3.1.168). Catalysed by 2-oxoisovalerate dehydrogenase E2 component (dihydrolipoyl transacylase): BEH_00955, BEH_19420.
- alpha-D-Glucose <=> D-Fructose (R00878, EC 5.3.1.5). Catalysed by xylose isomerase: BEH_10420.
- D-Fructose <=> D-Fructose 6-phosphate. ATP + D-Fructose <=> ADP + D-Fructose 6-phosphate (R00760, EC 2.7.1.4). Catalysed by fructokinase: BEH_00920, BEH_10400, BEH_14130.
- D-Fructose 1-phosphate <=> Glycerone phosphate. D-Fructose 1-phosphate <=> Glycerone phosphate + D-Glyceraldehyde (R02568, EC 4.1.2.13). Catalysed by fructose-bisphosphate aldolase, class II: BEH_06925, BEH_11130, BEH_23535.
- D-Fructose 1-phosphate <=> D-Fructose 1,6-bisphosphate. ATP + D-Fructose 1-phosphate <=> ADP + D-Fructose 1,6-bisphosphate (R13203, EC 2.7.1.56). Catalysed by 1-phosphofructokinase: BEH_16235.
- D-Mannose <=> D-Mannose 6-phosphate. Protein N(pi)-phospho-L-histidine + D-Mannose <=> Protein histidine + D-Mannose 6-phosphate (R02630, EC 2.7.1.191). Catalysed by mannose PTS system EIIBCA component: BEH_08375.
- D-Fructose <=> D-Fructose 1-phosphate. Protein N(pi)-phospho-L-histidine + D-Fructose <=> Protein histidine + D-Fructose 1-phosphate (R03232, EC 2.7.1.202). Catalysed by fructose PTS system EIIBC or EIIC component: BEH_16230.
- alpha-D-Glucose <=> beta-D-Glucose (R01602, EC 5.1.3.3). Catalysed by aldose 1-epimerase: BEH_03025, BEH_15435.
- beta-D-Glucose <=> beta-D-Glucose 6-phosphate. ATP + beta-D-Glucose <=> ADP + beta-D-Glucose 6-phosphate (R01600, EC 2.7.1.2). Catalysed by glucokinase: BEH_19790.
- alpha-D-Glucose 6-phosphate <=> alpha-D-Glucose. Protein N(pi)-phospho-L-histidine + D-Glucose <=> Protein histidine + alpha-D-Glucose 6-phosphate (R02738, EC 2.7.1.199). Catalysed by sugar PTS system EIIA component: BEH_06310, BEH_12485.
- CTP <=> CMP. CTP + H2O <=> CMP + Diphosphate (R00515, EC 3.6.1.-). Catalysed by nucleoside triphosphate pyrophosphatase: BEH_20620.
- CMP <=> Cytidine. CMP + H2O <=> Cytidine + Orthophosphate (R00511, EC 3.1.3.5). Catalysed by 5'-nucleotidase: BEH_01840, BEH_06365; 5'/3'-nucleotidase: BEH_04160; 5'-nucleotidase / UDP-sugar diphosphatase: BEH_04950.
- Cytidine <=> Uridine. Cytidine + H2O <=> Uridine + Ammonia (R01878, EC 3.5.4.5). Catalysed by cytidine deaminase: BEH_20050.
- Cytidine <=> Cytosine. Cytidine + Orthophosphate <=> Cytosine + alpha-D-Ribose 1-phosphate (R02296, EC 2.4.2.2). Catalysed by pyrimidine-nucleoside phosphorylase: deoA.
- CMP <=> Cytidine. ATP + Cytidine <=> ADP + CMP (R00513, EC 2.7.1.48). Catalysed by uridine kinase: BEH_20305.
- CMP <=> Cytidine. UTP + Cytidine <=> UDP + CMP (R00516). Catalysed by uridine kinase: BEH_20305.
- CMP <=> Cytidine. GTP + Cytidine <=> GDP + CMP (R00517, EC 2.7.1.48). Catalysed by uridine kinase: BEH_20305.
- CMP <=> Cytidine. dATP + Cytidine <=> dADP + CMP (R01548). Catalysed by uridine kinase: BEH_20305.
- CMP <=> Cytidine. dGTP + Cytidine <=> dGDP + CMP (R02091). Catalysed by uridine kinase: BEH_20305.
- CMP <=> Cytidine. dCTP + Cytidine <=> dCDP + CMP (R02371). Catalysed by uridine kinase: BEH_20305.
- CMP <=> Cytidine. dUTP + Cytidine <=> dUDP + CMP (R02372). Catalysed by uridine kinase: BEH_20305.
- CDP <=> CMP. ATP + CMP <=> ADP + CDP (R00512, EC 2.7.4.25). Catalysed by CMP/dCMP kinase: BEH_18945.
- dUDP <=> dUMP. ATP + dUMP <=> ADP + dUDP (R02098, EC 2.7.4.9). Catalysed by dTMP kinase: BEH_00250.
- dUMP <=> dCMP. dCMP + H2O <=> dUMP + Ammonia (R01663, EC 3.5.4.12). Catalysed by dCMP deaminase: BEH_20195.
- L-Lysine <=> (3S)-3,6-Diaminohexanoate (R00461, EC 5.4.3.2). Catalysed by lysine 2,3-aminomutase: BEH_06230.
- D-Lysine <=> 6-Amino-2-oxohexanoate. D-Lysine + 2-Oxo acid <=> 6-Amino-2-oxohexanoate + D-Amino acid (R02851, EC 2.6.1.21). Catalysed by D-alanine transaminase: BEH_06240.
- D-Serine <=> Pyruvate. D-Serine <=> Pyruvate + Ammonia (R00221, EC 4.3.1.18). Catalysed by D-serine dehydratase: BEH_09495.
- L-Serine <=> Dehydroalanine. L-Serine <=> Dehydroalanine + H2O (R00590, EC 4.3.1.17). Catalysed by L-serine dehydratase: BEH_18375, BEH_18380.
- L-Serine <=> 5,10-Methylenetetrahydromethanopterin. L-Serine + 5,6,7,8-Tetrahydromethanopterin <=> 5,10-Methylenetetrahydromethanopterin + Glycine + H2O (R09099, EC 2.1.2.1). Catalysed by glycine hydroxymethyltransferase: BEH_23440.
- D-Glycerate <=> 2-Hydroxy-3-oxopropanoate. D-Glycerate + NAD+ <=> 2-Hydroxy-3-oxopropanoate + NADH + H+ (R01745, EC 1.1.1.60). Catalysed by 2-hydroxy-3-oxopropionate reductase: BEH_01205.
- D-Glycerate <=> 2-Hydroxy-3-oxopropanoate. D-Glycerate + NADP+ <=> 2-Hydroxy-3-oxopropanoate + NADPH + H+ (R01747, EC 1.1.1.60). Catalysed by 2-hydroxy-3-oxopropionate reductase: BEH_01205.
- Chitobiose <=> N-Acetyl-D-glucosamine. Chitobiose + H2O <=> 2 N-Acetyl-D-glucosamine (R00022, EC 3.2.1.52). Catalysed by beta-N-acetylhexosaminidase: BEH_09160.
- Uroporphyrinogen I <=> Coproporphyrinogen I. Uroporphyrinogen I <=> Coproporphyrinogen I + 4 CO2 (R04972, EC 4.1.1.37). Catalysed by uroporphyrinogen decarboxylase: BEH_03515.
- Heme <=> Heme O. Heme + H2O + trans,trans-Farnesyl diphosphate <=> Heme O + Diphosphate (R07411, EC 2.5.1.141). Catalysed by heme o synthase: BEH_01230, BEH_05340.
- Heme O <=> Heme A. Heme O + H2O + 2 Acceptor <=> Heme A + 2 Reduced acceptor (R07412, EC 1.17.99.9). Catalysed by heme a synthase: BEH_05335.
- L-Proline <=> Hydroxyproline. L-Proline + 2-Oxoglutarate + Oxygen <=> Hydroxyproline + Succinate + CO2 (R01252, EC 1.14.11.2). Catalysed by prolyl 4-hydroxylase: BEH_13330.
- Hydroxyproline <=> L-1-Pyrroline-3-hydroxy-5-carboxylate. Hydroxyproline + NAD+ <=> L-1-Pyrroline-3-hydroxy-5-carboxylate + NADH + H+ (R03291, EC 1.5.1.2). Catalysed by pyrroline-5-carboxylate reductase: BEH_08895, BEH_15185, BEH_19295.
- Hydroxyproline <=> L-1-Pyrroline-3-hydroxy-5-carboxylate. Hydroxyproline + NADP+ <=> L-1-Pyrroline-3-hydroxy-5-carboxylate + NADPH + H+ (R03293, EC 1.5.1.2). Catalysed by pyrroline-5-carboxylate reductase: BEH_08895, BEH_15185, BEH_19295.
- L-Proline <=> D-Proline (R01255, EC 5.1.1.4). Catalysed by proline racemase: BEH_14595.
- alpha-D-Ribose 1-phosphate <=> D-Ribose 5-phosphate (R01057, EC 5.4.2.2, 5.4.2.7). Catalysed by phosphoglucomutase: BEH_03220; phosphopentomutase: BEH_19220.
- UMP <=> UTP. UTP + H2O <=> UMP + Diphosphate (R00662, EC 3.6.1.-). Catalysed by nucleoside triphosphate pyrophosphatase: BEH_20620.
- UMP <=> Uridine. UMP + H2O <=> Uridine + Orthophosphate (R00963, EC 3.1.3.5). Catalysed by 5'-nucleotidase: BEH_01840, BEH_06365; 5'/3'-nucleotidase: BEH_04160; 5'-nucleotidase / UDP-sugar diphosphatase: BEH_04950.
- UMP <=> Uracil. UMP + Diphosphate <=> Uracil + 5-Phospho-alpha-D-ribose 1-diphosphate (R00966, EC 2.4.2.9). Catalysed by uracil phosphoribosyltransferase: BEH_23435; pyrimidine operon attenuation protein / uracil phosphoribosyltransferase: BEH_18530.
- UMP <=> Uridine. UTP + Uridine <=> UDP + UMP (R00967). Catalysed by uridine kinase: BEH_20305.
- UMP <=> Uridine. GTP + Uridine <=> GDP + UMP (R00968, EC 2.7.1.48). Catalysed by uridine kinase: BEH_20305.
- UMP <=> Uridine. ITP + Uridine <=> IDP + UMP (R00970). Catalysed by uridine kinase: BEH_20305.
- UMP <=> Uridine. dGTP + Uridine <=> dGDP + UMP (R01880). Catalysed by uridine kinase: BEH_20305.
- UMP <=> Uridine. dTTP + Uridine <=> dTDP + UMP (R02097). Catalysed by uridine kinase: BEH_20305.
- UMP <=> Uridine. dCTP + Uridine <=> dCDP + UMP (R02327). Catalysed by uridine kinase: BEH_20305.
- UMP <=> Uridine. dUTP + Uridine <=> dUDP + UMP (R02332). Catalysed by uridine kinase: BEH_20305.
- Thiamin diphosphate <=> Thiamin monophosphate. Thiamin diphosphate + H2O <=> Thiamin monophosphate + Orthophosphate (R00615, EC 3.6.1.-). Catalysed by ribosome biogenesis GTPase / thiamine phosphate phosphatase: BEH_18420.
- Thiamin diphosphate <=> Thiamin triphosphate. Thiamin diphosphate + ADP <=> Thiamin triphosphate + AMP (R11319, EC 2.7.4.3). Catalysed by adenylate kinase: BEH_00800.
- Inositol 1-phosphate <=> myo-Inositol. Inositol 1-phosphate + H2O <=> myo-Inositol + Orthophosphate (R01185, EC 3.1.3.25). Catalysed by myo-inositol-1(or 4)-monophosphatase: BEH_05275.
- myo-Inositol <=> 2,4,6/3,5-Pentahydroxycyclohexanone. myo-Inositol + NAD+ <=> 2,4,6/3,5-Pentahydroxycyclohexanone + NADH + H+ (R01183, EC 1.1.1.18). Catalysed by myo-inositol 2-dehydrogenase / D-chiro-inositol 1-dehydrogenase: BEH_02285, BEH_05820, BEH_09625, BEH_10970.
- 2,4,6/3,5-Pentahydroxycyclohexanone <=> 3D-3,5/4-Trihydroxycyclohexane-1,2-dione. 2,4,6/3,5-Pentahydroxycyclohexanone <=> 3D-3,5/4-Trihydroxycyclohexane-1,2-dione + H2O (R02782, EC 4.2.1.44). Catalysed by inosose dehydratase: BEH_09570, BEH_09580, BEH_13580.
- 3D-3,5/4-Trihydroxycyclohexane-1,2-dione <=> 5-Deoxy-D-glucuronate. 3D-3,5/4-Trihydroxycyclohexane-1,2-dione + H2O <=> 5-Deoxy-D-glucuronate (R08603, EC 3.7.1.22). Catalysed by 3D-(3,5/4)-trihydroxycyclohexane-1,2-dione acylhydrolase (decyclizing): BEH_09600.
- 5-Deoxy-D-glucuronate <=> 2-Deoxy-5-keto-D-gluconic acid (R08503, EC 5.3.1.30). Catalysed by 5-deoxy-glucuronate isomerase: BEH_09605.
- Links Menaquinol and Menaquinone. 2 Menaquinol + Oxygen + n H+ <=> 2 Menaquinone + 2 H2O + n H+ (R09492, EC 7.1.1.5). Catalysed by cytochrome aa3-600 menaquinol oxidase subunit II: BEH_04500, BEH_17700, BEH_23765; cytochrome aa3-600 menaquinol oxidase subunit I: BEH_17695, BEH_23760; cytochrome aa3-600 menaquinol oxidase subunit III: BEH_04510, BEH_17690, BEH_23755; cytochrome aa3-600 menaquinol oxidase subunit IV: BEH_04515, BEH_17685, BEH_23750.
- Menaquinone <=> Menaquinol. Menaquinone + H+ + NADH <=> Menaquinol + NAD+ (R02964, EC 1.6.5.2). Catalysed by NAD(P)H dehydrogenase (quinone): BEH_15710.
- 4-Hydroxybenzoate <=> 3,4-Dihydroxybenzoate. 4-Hydroxybenzoate + Oxygen + NADPH + H+ <=> 3,4-Dihydroxybenzoate + NADP+ + H2O (R01298, EC 1.14.13.2). Catalysed by p-hydroxybenzoate 3-monooxygenase: BEH_06765.
- 2-Polyprenyl-6-methoxy-1,4-benzoquinone <=> 2-Polyprenyl-3-methyl-6-methoxy-1,4-benzoquinone. 2-Polyprenyl-6-methoxy-1,4-benzoquinone + S-Adenosyl-L-methionine <=> 2-Polyprenyl-3-methyl-6-methoxy-1,4-benzoquinone + S-Adenosyl-L-homocysteine (R08774). Catalysed by demethylmenaquinone methyltransferase / 2-methoxy-6-polyprenyl-1,4-benzoquinol methylase: BEH_18875.
- Links Ubiquinol and Ubiquinone. 2 Ubiquinol + Oxygen + 4 H+ <=> 2 Ubiquinone + 2 H2O + 4 H+ (R11325, EC 7.1.1.7). Catalysed by cytochrome bd ubiquinol oxidase subunit I: BEH_19705, BEH_21800; cytochrome bd ubiquinol oxidase subunit II: BEH_19700, BEH_21805.
- L-Homocysteine <=> Hydrogen sulfide. L-Homocysteine + H2O <=> Hydrogen sulfide + Ammonia + 2-Oxobutanoate (R01283, EC 4.4.1.2). Catalysed by cystathionine gamma-lyase / homocysteine desulfhydrase: BEH_16500.
- L-Homocysteine <=> L-Methionine. S-Methyl-L-methionine + L-Homocysteine <=> 2 L-Methionine (R11063, EC 2.1.1.10). Catalysed by homocysteine S-methyltransferase: BEH_23840.
- meso-2,6-Diaminoheptanedioate <=> UDP-N-acetylmuramoyl-L-alanyl-gamma-D-glutamyl-meso-2,6-diaminopimelate. ATP + UDP-N-acetylmuramoyl-L-alanyl-D-glutamate + meso-2,6-Diaminoheptanedioate <=> ADP + Orthophosphate + UDP-N-acetylmuramoyl-L-alanyl-gamma-D-glutamyl-meso-2,6-diaminopimelate (R02788, EC 6.3.2.13). Catalysed by UDP-N-acetylmuramoyl-L-alanyl-D-glutamate--2,6-diaminopimelate ligase: BEH_18645, BEH_22580.
- UDP-N-acetylmuramoyl-L-alanyl-gamma-D-glutamyl-meso-2,6-diaminopimelate <=> UDP-N-acetylmuramoyl-L-alanyl-D-glutamyl-6-carboxy-L-lysyl-D-alanyl-D-alanine. ATP + UDP-N-acetylmuramoyl-L-alanyl-gamma-D-glutamyl-meso-2,6-diaminopimelate + D-Alanyl-D-alanine <=> ADP + Orthophosphate + UDP-N-acetylmuramoyl-L-alanyl-D-glutamyl-6-carboxy-L-lysyl-D-alanyl-D-alanine (R04617, EC 6.3.2.10). Catalysed by UDP-N-acetylmuramoyl-tripeptide--D-alanyl-D-alanine ligase: BEH_01375.
- UDP-N-acetylmuramoyl-L-alanyl-D-glutamyl-6-carboxy-L-lysyl-D-alanyl-D-alanine <=> Undecaprenyl-diphospho-N-acetylmuramoyl-L-alanyl-D-glutamyl-meso-2,6-diaminopimeloyl-D-alanyl-D-alanine. UDP-N-acetylmuramoyl-L-alanyl-D-glutamyl-6-carboxy-L-lysyl-D-alanyl-D-alanine + di-trans,poly-cis-Undecaprenyl phosphate <=> UMP + Undecaprenyl-diphospho-N-acetylmuramoyl-L-alanyl-D-glutamyl-meso-2,6-diaminopimeloyl-D-alanyl-D-alanine (R05630, EC 2.7.8.13). Catalysed by phospho-N-acetylmuramoyl-pentapeptide-transferase: BEH_18640.
- Undecaprenyl-diphospho-N-acetylmuramoyl-L-alanyl-D-glutamyl-meso-2,6-diaminopimeloyl-D-alanyl-D-alanine <=> Undecaprenyl-diphospho-N-acetylmuramoyl-(N-acetylglucosamine)-L-alanyl-D-glutamyl-meso-2,6-diaminopimeloyl-D-alanyl-D-alanine. Undecaprenyl-diphospho-N-acetylmuramoyl-L-alanyl-D-glutamyl-meso-2,6-diaminopimeloyl-D-alanyl-D-alanine + UDP-N-acetyl-alpha-D-glucosamine <=> Undecaprenyl-diphospho-N-acetylmuramoyl-(N-acetylglucosamine)-L-alanyl-D-glutamyl-meso-2,6-diaminopimeloyl-D-alanyl-D-alanine + UDP (R05032, EC 2.4.1.227). Catalysed by UDP-N-acetylglucosamine--N-acetylmuramyl-(pentapeptide) pyrophosphoryl-undecaprenol N-acetylglucosamine transferase: BEH_18625.
- Sucrose <=> D-Glucose + D-Fructose. Sucrose + H2O <=> D-Fructose + D-Glucose (R00801, EC 3.2.1.20, 3.2.1.26). Catalysed by alpha-glucosidase: BEH_14345; beta-fructofuranosidase: BEH_10395, BEH_14125.
- D-Glucose <=> Sucrose. D-Glucose + Levan <=> Sucrose + Levan (R05140, EC 2.4.1.10). Catalysed by levansucrase: BEH_00970.
- alpha,alpha'-Trehalose 6-phosphate <=> D-Glucose. H2O + alpha,alpha'-Trehalose 6-phosphate <=> D-Glucose + D-Glucose 6-phosphate (R00837, EC 3.2.1.93). Catalysed by trehalose-6-phosphate hydrolase: BEH_04250.
- D-Glucuronolactone <=> D-Glucarate. D-Glucuronolactone + NAD+ + 2 H2O <=> D-Glucarate + NADH + H+ (R02957, EC 1.2.1.3). Catalysed by aldehyde dehydrogenase (NAD+): BEH_02420, BEH_03240, BEH_09470, BEH_11190, BEH_12000, BEH_13370, BEH_14660.
- D-Glucarate <=> 5-Dehydro-4-deoxy-D-glucarate. D-Glucarate <=> 5-Dehydro-4-deoxy-D-glucarate + H2O (R02752, EC 4.2.1.40). Catalysed by glucarate dehydratase: BEH_09690.
- 5-Dehydro-4-deoxy-D-glucarate <=> 2,5-Dioxopentanoate. 5-Dehydro-4-deoxy-D-glucarate <=> 2,5-Dioxopentanoate + H2O + CO2 (R02279, EC 4.2.1.41). Catalysed by 5-dehydro-4-deoxyglucarate dehydratase: BEH_09675.
- 2,5-Dioxopentanoate <=> 2-Oxoglutarate. 2,5-Dioxopentanoate + NAD+ + H2O <=> 2-Oxoglutarate + NADH + H+ (R11768, EC 1.2.1.-). Catalysed by alpha-ketoglutaric semialdehyde dehydrogenase: BEH_09680, BEH_11880, BEH_14555.
- D-Glucarate <=> 2-Dehydro-3-deoxy-D-glucarate. D-Glucarate <=> 2-Dehydro-3-deoxy-D-glucarate + H2O (R08056, EC 4.2.1.40). Catalysed by glucarate dehydratase: BEH_09690.
- 3-Dehydro-L-gulonate <=> 3-Dehydro-L-gulonate 6-phosphate. 3-Dehydro-L-gulonate + ATP <=> 3-Dehydro-L-gulonate 6-phosphate + ADP (R07127, EC 2.7.1.53). Catalysed by L-xylulokinase: BEH_11120.
- L-Xylulose <=> L-Xylulose 5-phosphate. ATP + L-Xylulose <=> ADP + L-Xylulose 5-phosphate (R01901, EC 2.7.1.53). Catalysed by L-xylulokinase: BEH_11120.
- L-Xylulose <=> L-Xylulose 1-phosphate. ATP + L-Xylulose <=> ADP + L-Xylulose 1-phosphate (R01902, EC 2.7.1.5). Catalysed by rhamnulokinase: BEH_08950.
- L-Xylulose 1-phosphate <=> Glycolaldehyde. L-Xylulose 1-phosphate <=> Glycerone phosphate + Glycolaldehyde (R01785, EC 4.1.2.19). Catalysed by rhamnulose-1-phosphate aldolase: BEH_08995.
- L-Arabinose <=> L-Ribulose (R01761, EC 5.3.1.4). Catalysed by L-arabinose isomerase: BEH_15445.
- O-Succinyl-L-homoserine <=> 2-Oxobutanoate. O-Succinyl-L-homoserine + H2O <=> 2-Oxobutanoate + Succinate + Ammonia (R00999, EC 2.5.1.48). Catalysed by cystathionine gamma-synthase: BEH_05525.
- O-Succinyl-L-homoserine <=> L-Homocysteine. O-Succinyl-L-homoserine + Hydrogen sulfide <=> L-Homocysteine + Succinate (R01288, EC 2.5.1.48). Catalysed by cystathionine gamma-synthase: BEH_05525.
- Indole-3-acetaldehyde <=> Indole-3-acetate. Indole-3-acetaldehyde + NAD+ + H2O <=> Indole-3-acetate + NADH + H+ (R02678, EC 1.2.1.3). Catalysed by aldehyde dehydrogenase (NAD+): BEH_02420, BEH_03240, BEH_09470, BEH_11190, BEH_12000, BEH_13370, BEH_14660.
- (Indol-3-yl)acetamide <=> Indole-3-acetate. (Indol-3-yl)acetamide + H2O <=> Indole-3-acetate + Ammonia (R03096, EC 3.5.1.4). Catalysed by amidase: BEH_02070, BEH_03035.
- 3-Indoleacetonitrile <=> Indole-3-acetate. 3-Indoleacetonitrile + 2 H2O <=> Indole-3-acetate + Ammonia (R03093, EC 3.5.5.1). Catalysed by nitrilase: BEH_12090.
- Phenylacetyl-CoA <=> Phenylacetic acid. Phenylacetyl-CoA + H2O <=> Phenylacetic acid + CoA (R09840, EC 3.1.2.-). Catalysed by acyl-CoA thioesterase: BEH_11225.
- L-Formylkynurenine <=> Formylanthranilate. L-Formylkynurenine + H2O <=> Formylanthranilate + L-Alanine (R03936, EC 3.7.1.3). Catalysed by kynureninase: BEH_04555.
- Formylanthranilate <=> Anthranilate. Formylanthranilate + H2O <=> Formate + Anthranilate (R00988, EC 3.5.1.9). Catalysed by arylformamidase: BEH_04545, BEH_23725.
- Anthranilate <=> L-Kynurenine. L-Kynurenine + H2O <=> Anthranilate + L-Alanine (R00987, EC 3.7.1.3). Catalysed by kynureninase: BEH_04555.
- 3-Hydroxyanthranilate <=> Cinnavalininate. 2 3-Hydroxyanthranilate + 4 Oxygen <=> Cinnavalininate + 2 Superoxide + 2 Hydrogen peroxide + 2 H+ (R02670, EC 1.11.1.6). Catalysed by catalase: BEH_05975, BEH_22660, BEH_25420.
- Nicotinate D-ribonucleotide <=> Nicotinate. Nicotinate D-ribonucleotide + Diphosphate + ADP + Orthophosphate <=> Nicotinate + 5-Phospho-alpha-D-ribose 1-diphosphate + ATP + H2O + H+ (R01724, EC 6.3.4.21). Catalysed by nicotinate phosphoribosyltransferase: BEH_04755, BEH_10145.
- Nicotinate D-ribonucleotide <=> Nicotinate D-ribonucleoside. Nicotinate D-ribonucleotide + H2O <=> Nicotinate D-ribonucleoside + Orthophosphate (R03346, EC 3.1.3.5). Catalysed by 5'-nucleotidase: BEH_01840, BEH_06365; 5'/3'-nucleotidase: BEH_04160; 5'-nucleotidase / UDP-sugar diphosphatase: BEH_04950.
- Nicotinate D-ribonucleoside <=> Nicotinate. Nicotinate D-ribonucleoside + Orthophosphate <=> Nicotinate + alpha-D-Ribose 1-phosphate + H+ (R02295, EC 2.4.2.1). Catalysed by purine-nucleoside phosphorylase: BEH_19215; purine-nucleoside phosphorylase: BEH_06285.
- NAD+ <=> NADP+. ATP + NAD+ <=> ADP + NADP+ (R00104, EC 2.7.1.23). Catalysed by NAD+ kinase: BEH_03920, ppnK (BEH_21285).
- NAD+ <=> Nicotinamide. NAD+ + Histone N6-acetyl-L-lysine + H2O <=> Nicotinamide + Histone-L-lysine + O-Acetyl-ADP-ribose + H+ (R10633, EC 2.3.1.286). Catalysed by NAD-dependent protein deacetylase/lipoamidase: BEH_06375.
